One subsystem of AGORA2 Streptococcus mutans TCI 400, a genome-scale metabolic model of Streptococcus mutans TCI 400, version 2.01: 11 reactions and 12 genes.

1. acyl-carrier protein synthase, EC 2.7.8.7
   apoprotein + CoA → acyl carrier protein + H+ + adenosine 3,5-bismonophosphate(4-)  (cytosol)
   Genes: K3Y_RS0108015
   MetaNetX MNXR81542

2. Pantothenate Kinase, EC 2.7.1.33
   ATP + (R)-Pantothenate → D-4-Phosphopantothenate + ADP + H+  (cytosol)
   Genes: K3Y_RS0105010 or K3Y_RS0105010
   Rhea 16376; KEGG R03018; MetaNetX MNXR103050

3. Phosphopantothenate-Cysteine Ligase, EC 6.3.2.-, 6.3.2.5
   D-4-Phosphopantothenate + ATP + L-cysteine → N-((R)-4-Phosphopantothenoyl)-L-cysteine + AMP + H+ + Diphosphate  (cytosol)
   Genes: K3Y_RS0104770
   Rhea 25159; KEGG R04230; MetaNetX MNXR103120

4. Phosphopantothenoylcysteine Decarboxylase, EC 4.1.1.36
   N-((R)-4-Phosphopantothenoyl)-L-cysteine + H+ → CO2 + Pantetheine 4-phosphate  (cytosol)
   Genes: K3Y_RS0104770 and (K3Y_RS0104775 or coaC [WP_002262265.1])
   Rhea 16796; KEGG R03269; MetaNetX MNXR103098

5. Phosphopantetheine Adenylyltransferase (Ec 2.7.7.3)
   ATP + H+ + Pantetheine 4-phosphate → Dephospho-CoA + Diphosphate  (cytosol)
   Genes: K3Y_RS0102270
   MetaNetX MNXR4514

6. Dephospho Coenzyme A Kinase, EC 2.7.1.24
   ATP + Dephospho-CoA → ADP + CoA + H+  (cytosol)
   Genes: K3Y_RS0107105 or WP_019315432.1
   Rhea 18248; KEGG R00130; MetaNetX MNXR97762

7. ATP:Pantothenate 4-Phosphotransferase, EC 2.7.1.33
   ATP + pantetheine ⇌ ADP + H+ + Pantetheine 4-phosphate  (cytosol)
   Genes: K3Y_RS0105010
   MetaNetX MNXR5843

8. (R)-4-Phosphopantothenate:L-Cysteine Ligase Ec:6.3.2.5
   D-4-Phosphopantothenate + CTP + L-cysteine → N-((R)-4-Phosphopantothenoyl)-L-cysteine + CMP + H+ + Diphosphate  (cytosol)
   Genes: K3Y_RS0104770
   MetaNetX MNXR4400

9. 2 dehydropantoate formaldehyde lyase 3 methyl 2 oxobutanoate forming
   2-Dehydropantoate ⇌ 3-methyl-2-oxobutanoate + formaldehyde  (cytosol)
   Genes: K3Y_RS0100205
   MetaNetX MNXR7147

10. 3-methyl-2-oxobutanoate hydroxymethyltransferase, EC 2.1.2.11
   3-methyl-2-oxobutanoate + H2O + 5,10-Methylenetetrahydrofolate → 2-Dehydropantoate + 5,6,7,8-Tetrahydrofolate  (cytosol)
   Genes: K3Y_RS0100205
   MetaNetX MNXR3626

11. 2 dehydropantoate 2 reductase, EC 1.1.1.169
   2-Dehydropantoate + H+ + NADPH ⇌ NADP+ + (R)-Pantoate  (cytosol)
   Genes: (K3Y_RS0100940 or ilvC [WP_002262760.1]) or WP_019318699.1 or WP_019318699.1
   MetaNetX MNXR1788

Subsystem: CoA synthesis